Pathway: Sulfur cycle - Achromobacter aegrifaciens
KEGG pathway aaeg01320
Organism: Achromobacter aegrifaciens (Prokaryotes > Bacteria > Betaproteobacteria > Achromobacter)
Derived from the reference map by orthology, which does not show that the pathway is active here.
Class: Pathway map

Sulfur is one of the six most common chemical elements CHNOPS that constitute living organisms. This map shows a biogeochemical cycle of sulfur compounds and how different microorganisms are responsible for chemical transformations under different environments including atmospheric, hydrospheric and lithospheric environments. Details of chemical reactions and responsible enzymes are shown in map00920 for Sulfur metabolism. Here chemical transformations are represented by KEGG modules, including sulfur reduction from elemental sulfur to hydrogen sulfide by sulfur-reducing bacteria and archaea, sulfide oxidation from hydrogen sulfide to elemental sulfur by sulfur-oxidizing phototrophs, sulfur oxidataion from thiosulfate to sulfate by sulfur-oxidizing chemotrophs, dissimilatory sulfate reduction by sulfate-reducing bacteria and archaea, and assimilatory sulfate reduction by both prokaryotes and eukaryotes excluding animals.

Assimilatory sulfate reduction, sulfate => H2S (module M00176, partly present):
1) Sulfate => Adenylyl sulfate. ATP + Sulfate <=> Diphosphate + Adenylyl sulfate (R00529, EC 2.7.7.4). Catalysed by sulfate adenylyltransferase subunit 1: RA224_24090; sulfate adenylyltransferase subunit 2: cysD (RA224_24095).
2) Adenylyl sulfate => 3'-Phosphoadenylyl sulfate. Reaction R00509. No gene is listed for this step.
3) 3'-Phosphoadenylyl sulfate => Sulfite. Thioredoxin + 3'-Phosphoadenylyl sulfate <=> Thioredoxin disulfide + Sulfite + Adenosine 3',5'-bisphosphate (R02021, EC 1.8.4.8). Catalysed by phosphoadenosine phosphosulfate reductase: RA224_24100.
4) Sulfite => Hydrogen sulfide. Hydrogen sulfide + 3 NADP+ + 3 H2O <=> Sulfite + 3 NADPH + 3 H+ (R00858, EC 1.8.1.2). Catalysed by sulfite reductase (NADPH) flavoprotein alpha-component: RA224_12155; sulfite reductase (NADPH) hemoprotein beta-component: RA224_02515.

Further reactions:
Thiosulfate => Tetrathionate. 2 Thiosulfate + 2 Ferricytochrome c <=> Tetrathionate + 2 Ferrocytochrome c (R00029, EC 1.8.2.2). Catalysed by thiosulfate dehydrogenase: RA224_04315, RA224_16315.
Links Tetrathionate and Thiosulfate. Tetrathionate + 2 e- <=> 2 Thiosulfate (R10150). Catalysed by tetrathionate reductase subunit B: RA224_20630; tetrathionate reductase subunit C: nrfD (RA224_20625).
